FNEF8-bin_7 (celawson87/reverseEcology): Pyrimidine metabolism
Organism: an organism or community that the file does not name
25 reactions and 29 genes.
The model file names no subsystems; reactions are grouped by the subsystem or pathway that their identifiers have in BiGG, VMH, KEGG or MetaCyc, so a group may be only a fragment of its pathway.

- ATP + dCDP ⇌ ADP + dCTP in the cytosol. ATP dCDP phosphotransferase (EC 2.7.4.6), encoded by FNEF8-bin_7_CDS_3941.
- H2O + H+ + dCTP → NH3 + dUTP in the cytosol. dCTP aminohydrolase (EC 3.5.4.13), encoded by FNEF8-bin_7_CDS_2891 or FNEF8-bin_7_CDS_2408.
- ATP + dUDP ⇌ ADP + dUTP in the cytosol. ATP dUDP phosphotransferase (EC 2.7.4.6), encoded by FNEF8-bin_7_CDS_3941.
- H2O + dUTP → PPi + 2 H+ + dUMP in the cytosol. dUTP nucleotidohydrolase (EC 3.6.1.19, 3.6.1.23), encoded by FNEF8-bin_7_CDS_3257 or FNEF8-bin_7_CDS_2710 or FNEF8-bin_7_CDS_3697 or FNEF8-bin_7_CDS_3425.
- ATP + Deoxyuridine ⇌ ADP + H+ + dUMP in the cytosol. ATP:deoxyuridine 5'-phosphotransferase (EC 2.7.1.21), encoded by FNEF8-bin_7_CDS_3520 or FNEF8-bin_7_CDS_3679.
- ATP + H+ + dUMP ⇌ ADP + dUDP in the cytosol. ATP dUMP phosphotransferase (EC 2.7.4.4, 2.7.4.9), encoded by FNEF8-bin_7_CDS_2057.
- H2O + H+ + Cytosine → NH3 + Uracil in the cytosol. Cytosine aminohydrolase (EC 3.5.4.1), encoded by FNEF8-bin_7_CDS_3201.
- Uracil + ribose-5-phosphate → H2O + Pseudouridine 5'-phosphate in the cytosol. uracil hydro lyase adding D ribose 5 phosphatepseudouridine 5 phosphate forming (EC 3.2.-.-, 4.2.1.70), encoded by FNEF8-bin_7_CDS_2539 or FNEF8-bin_7_CDS_3158.
- Uracil + PRPP → PPi + H+ + UMP in the cytosol. UMP diphosphate phospho alpha D ribosyltransferase (EC 2.4.2.9), encoded by (FNEF8-bin_7_CDS_4035 or FNEF8-bin_7_CDS_2049) and FNEF8-bin_7_CDS_2049.
- ATP + H+ + UMP ⇌ ADP + UDP in the cytosol. ATP UMP phosphotransferase (EC 2.7.4.14, 2.7.4.22, 2.7.4.4), encoded by FNEF8-bin_7_CDS_2530 or FNEF8-bin_7_CDS_2057.
- Phosphate + Deoxyuridine ⇌ Uracil + deoxyribose-1-phosphate in the cytosol. deoxyuridine:orthophosphate 2-deoxy-D-ribosyltransferase (EC 2.4.2.1, 2.4.2.23, 2.4.2.3), encoded by FNEF8-bin_7_CDS_2696.
- PRPP + Orotate → PPi + H+ + Orotidylic acid in the cytosol. Orotidine 5 phosphate diphosphate phospho alpha D ribosyl transferase (EC 2.4.2.10), encoded by FNEF8-bin_7_CDS_4066.
- H+ + Orotidylic acid → CO2 + UMP in the cytosol. orotidine 5 phosphate carboxy lyase UMP forming (EC 4.1.1.23), encoded by FNEF8-bin_7_CDS_2056.
- H2O + S-Dihydroorotate ⇌ H+ + N-Carbamoyl-L-aspartate in the cytosol. (S)-Dihydroorotate amidohydrolase (EC 3.5.2.3), encoded by FNEF8-bin_7_CDS_2051 or FNEF8-bin_7_CDS_2074.
- H2O + H+ + 5-Methylcytosine → NH3 + Thymine in the cytosol. 5-Methylcytosine aminohydrolase (EC 3.5.4.1), encoded by FNEF8-bin_7_CDS_3201.
- H2O + 2 ATP + L-Glutamine + H2CO3 → 2 ADP + Phosphate + L-Glutamate + 2 H+ + Carbamoylphosphate in the cytosol. hydrogen carbonate L glutamine amido ligase ADP forming carbamate phosphorylating (EC 6.3.5.5), encoded by FNEF8-bin_7_CDS_2053 and FNEF8-bin_7_CDS_2052.
- L-Aspartate + Carbamoylphosphate → Phosphate + H+ + N-Carbamoyl-L-aspartate in the cytosol. Carbamoyl-phosphate:L-aspartate carbamoyltransferase (EC 2.1.3.2), encoded by FNEF8-bin_7_CDS_2050.
- ATP + Thymidine ⇌ ADP + H+ + dTMP in the cytosol. ATP:thymidine 5'-phosphotransferase (EC 2.7.1.21), encoded by FNEF8-bin_7_CDS_3520 or FNEF8-bin_7_CDS_3679.
- ATP + dTDP ⇌ ADP + TTP in the cytosol. ATP dTDP phosphotransferase (EC 2.7.4.6), encoded by FNEF8-bin_7_CDS_3941.
- ATP + CDP ⇌ ADP + CTP in the cytosol. ATP CDP phosphotransferase (EC 2.7.4.6), encoded by FNEF8-bin_7_CDS_3941.
- ATP + NH3 + UTP ⇌ ADP + Phosphate + CTP + 2 H+ in the cytosol. UTP:ammonia ligase(ADP-forming) (EC 6.3.4.2), encoded by FNEF8-bin_7_CDS_3152 or (FNEF8-bin_7_CDS_3535 or FNEF8-bin_7_CDS_3765).
- H2O + CTP + H+ → NH3 + UTP in the cytosol. CTP aminohydrolase (EC 3.5.4.13), encoded by FNEF8-bin_7_CDS_2408 or FNEF8-bin_7_CDS_2891.
- H2O + ATP + L-Glutamine + UTP → ADP + Phosphate + L-Glutamate + CTP + 2 H+ in the cytosol. UTP L glutamine amido ligase ADP forming (EC 6.3.4.2), encoded by FNEF8-bin_7_CDS_3152 or (FNEF8-bin_7_CDS_3535 or FNEF8-bin_7_CDS_3765).
- ATP + UDP ⇌ ADP + UTP in the cytosol. ATP UDP phosphotransferase (EC 2.7.4.6), encoded by FNEF8-bin_7_CDS_3941.
- NADPH + H+ + trdox ⇌ NADP + trdrd in the cytosol. NADPH oxidized thioredoxin oxidoreductase (EC 1.6.4.5, 1.8.1.9), encoded by FNEF8-bin_7_CDS_2875 or FNEF8-bin_7_CDS_3448.

Genes: FNEF8-bin_7_CDS_3941, FNEF8-bin_7_CDS_2056, FNEF8-bin_7_CDS_3201, FNEF8-bin_7_CDS_4066, FNEF8-bin_7_CDS_2051, FNEF8-bin_7_CDS_2074, FNEF8-bin_7_CDS_3520, FNEF8-bin_7_CDS_3679, FNEF8-bin_7_CDS_2539, FNEF8-bin_7_CDS_3158, FNEF8-bin_7_CDS_4035, FNEF8-bin_7_CDS_2049, FNEF8-bin_7_CDS_3152, FNEF8-bin_7_CDS_3535, FNEF8-bin_7_CDS_3765, FNEF8-bin_7_CDS_2050, FNEF8-bin_7_CDS_2408, FNEF8-bin_7_CDS_2891, FNEF8-bin_7_CDS_2053, FNEF8-bin_7_CDS_2052, FNEF8-bin_7_CDS_2057, FNEF8-bin_7_CDS_2530, FNEF8-bin_7_CDS_2696, FNEF8-bin_7_CDS_3257, FNEF8-bin_7_CDS_2710, FNEF8-bin_7_CDS_3697, FNEF8-bin_7_CDS_3425, FNEF8-bin_7_CDS_2875, FNEF8-bin_7_CDS_3448